Pathway: Vibrio cholerae infection - Shewanella sp. MR-7
KEGG pathway shm05110
Organism: Shewanella sp. MR-7 (Prokaryotes > Bacteria > other Gammaproteobacteria > Shewanella)
The steps and any description are KEGG's general ones. This genome's genes are matched to them by orthology.
Only part of this genome's gene assignments is listed here.
Class: Human Diseases > Infectious disease: bacterial

Genes:
Shewmr7_2583: vibriolysin. Metallo peptidase. MEROPS family M04 [K08604; EC 3.4.24.25]
